Linoleate metabolism in Homo sapiens
Subsystem of blankName (saracardoso/Metabolic_Models), a genome-scale metabolic model of Homo sapiens. It holds 29 reactions and 61 genes.

1. MAR02439, EC 1.13.11.45
   linoleate + O2 => 11-HpODE  (cytosol)
   Evidence: PMID 11686005

2. MAR02440, EC 1.13.11.12, 1.13.11.33
   linoleate + O2 => 13(S)-HPODE  (cytosol)
   Genes: ALOX15 or ALOX15B

3. MAR02441, EC 1.11.1.9
   13(S)-HPODE + H+ + NADPH => 13(S)-HODE + H2O + NADP+  (cytosol)
   Genes: GPX7 or PRDX6 or GPX8 or GPX4 or GPX2 or GPX6 or GPX3 or GPX5 or GPX1

4. MAR02442
   13(S)-HPODE + H2O <=> 4-hydroperoxy-2-nonenal + nonanoic acid  (cytosol)
   Evidence: PMID 11408659, 11686005

5. MAR02453
   4-hydroperoxy-2-nonenal <=> 4-oxo-2-nonenal + H2O  (cytosol)
   Evidence: PMID 11408659, 11686005

6. MAR02451
   1-hydroperoxy-8-carboxyoctyl-3,4-epoxynon-(2E)-enyl-ether <=> 4-oxo-2-nonenal + azelaic acid + 3 H+  (cytosol)
   Evidence: PMID 11686005, 11408659

7. MAR02452
   1-hydroperoxy-8-carboxyoctyl-3,4-epoxynon-(2E)-enyl-ether <=> 3,4-epoxynonanal + azelaic acid + H+  (cytosol)
   Evidence: PMID 11686005, 11408659

8. MAR02454
   3,4-epoxynonanal <=> 4-hydroxy-2-nonenal  (cytosol)
   Evidence: PMID 11686005, 11408659

9. MAR02443
   13(S)-HPODE + ferricytochrome C + H+ <=> 13-oxy-radical-octadecadienoate + ferrocytochrome C + H2O  (cytosol)

10. MAR02445
   12,13-epoxylinoleic acid-radical <=> 13-oxy-radical-octadecadienoate  (cytosol)
   Evidence: PMID 11742529

11. MAR02447
   12,13-epoxy-9-alkoxy-(10E)-octadecenoate + ferricytochrome C + H2O <=> 12,13-epoxy-9-hydroperoxy-(10E)-octadecenoate + ferrocytochrome C + H+  (cytosol)

12. MAR02446
   12,13-epoxy-9-hydroperoxy-(10E)-octadecenoate + monodehydroascorbate <=> 12,13-epoxylinoleic acid-radical + ascorbate + O2  (cytosol)
   Evidence: PMID 11742529

13. MAR02455, EC 1.14.14.1
   H+ + linoleate + NADPH + O2 => 9(10)-EpOME + H2O + NADP+  (cytosol)
   Genes: CYP3A43 or CYP2D6 or CYP3A5 or CYP2C18 or CYP2E1 or CYP2J2 or CYP19A1 or CYP1B1 or CYP2C9 or CYP2C8 or CYP1A1 or CYP1A2 or CYP4B1 or CYP2U1 or CYP3A4 or CYP3A7 or CYP2C19 or CYP2S1 or CYP4F11 or CYP4Z1 or CYP4F12 or CYP4X1 or CYP4F8 or CYP2B6 or CYP2F1 or CYP2A13 or CYP2A7 or CYP2A6 Closed in the default model.

14. MAR02459, EC 3.3.2.9, 3.3.2.10
   9(10)-EpOME + H2O <=> 9,10-hydroxyoctadec-12(Z)-enoate  (cytosol)
   Genes: EPHX2 or EPHX1
   Evidence: PMID 10933884

15. MAR02463, EC 2.4.1.17
   10-hydroxy-octadec-(12Z)-enoate-9-beta-D-glucuronide + H+ + UDP <=> 9,10-hydroxyoctadec-12(Z)-enoate + UDP-glucuronate  (cytosol)
   Genes: UGT2B10 or UGT2A3 or UGT2B28 or UGT3A1 or UGT2B4 or UGT1A6 or UGT3A2 or UGT2B7 or UGT2A1 or UGT2B15 or UGT2B17 or UGT2B11 or UGT1A5 or UGT1A9 or UGT1A1 or UGT1A8 or UGT1A10 or UGT1A3 or UGT1A7 or UGT1A4
   Evidence: PMID 10933884

16. MAR02467, EC 2.4.1.17
   12,13-hydroxyoctadec-9(z)-enoate + UDP-glucuronate <=> 12-hydroxy-13-O-D-glucuronoside-octadec-(9Z)-enoate + H+ + UDP  (cytosol)
   Genes: UGT2B10 or UGT2A3 or UGT2B28 or UGT3A1 or UGT2B4 or UGT1A6 or UGT3A2 or UGT2B7 or UGT2A1 or UGT2B15 or UGT2B17 or UGT2B11 or UGT1A5 or UGT1A9 or UGT1A1 or UGT1A8 or UGT1A10 or UGT1A3 or UGT1A7 or UGT1A4
   Evidence: PMID 10933884

17. MAR02469, EC 2.4.1.17
   12,13-hydroxyoctadec-9(z)-enoate + UDP-glucuronate <=> 12-O-D-glucuronoside-13-hydroxyoctadec-(9Z)-enoate + H+ + UDP  (cytosol)
   Genes: UGT2B10 or UGT2A3 or UGT2B28 or UGT3A1 or UGT2B4 or UGT1A6 or UGT3A2 or UGT2B7 or UGT2A1 or UGT2B15 or UGT2B17 or UGT2B11 or UGT1A5 or UGT1A9 or UGT1A1 or UGT1A8 or UGT1A10 or UGT1A3 or UGT1A7 or UGT1A4
   Evidence: PMID 10933884

18. MAR02456, EC 1.14.14.1
   H+ + linoleate + NADPH + O2 => 9(10)-EpOME + H2O + NADP+  (endoplasmic reticulum)
   Genes: CYP3A43 or CYP2D6 or CYP3A5 or CYP2C18 or CYP2E1 or CYP2J2 or CYP19A1 or CYP1B1 or CYP2C9 or CYP2C8 or CYP1A1 or CYP1A2 or CYP4B1 or CYP2U1 or CYP3A4 or CYP3A7 or CYP2C19 or CYP2S1 or CYP4F11 or CYP4Z1 or CYP4F12 or CYP4X1 or CYP4F8 or CYP2B6 or CYP2F1 or CYP2A13 or CYP2A7 or CYP2A6

19. MAR02460, EC 3.3.2.9, 3.3.2.10
   9(10)-EpOME + H2O <=> 9,10-hydroxyoctadec-12(Z)-enoate  (endoplasmic reticulum)
   Genes: EPHX2 or EPHX1
   Evidence: PMID 10933884

20. MAR02464, EC 2.4.1.17
   9,10-hydroxyoctadec-12(Z)-enoate + UDP-glucuronate => 10-hydroxy-octadec-(12Z)-enoate-9-beta-D-glucuronide + H+ + UDP  (endoplasmic reticulum)
   Genes: UGT2B10 or UGT2A3 or UGT2B28 or UGT3A1 or UGT2B4 or UGT1A6 or UGT3A2 or UGT2B7 or UGT2A1 or UGT2B15 or UGT2B17 or UGT2B11 or UGT1A5 or UGT1A9 or UGT1A1 or UGT1A8 or UGT1A10 or UGT1A3 or UGT1A7 or UGT1A4
   Evidence: PMID 10933884

21. MAR02457, EC 1.14.14.1
   H+ + linoleate + NADPH + O2 => 12(13)-EpOME + H2O + NADP+  (cytosol)
   Genes: CYP3A43 or CYP2D6 or CYP3A5 or CYP2C18 or CYP2E1 or CYP2J2 or CYP19A1 or CYP1B1 or CYP2C9 or CYP2C8 or CYP1A1 or CYP1A2 or CYP4B1 or CYP2U1 or CYP3A4 or CYP3A7 or CYP2C19 or CYP2S1 or CYP4F11 or CYP4Z1 or CYP4F12 or CYP4X1 or CYP4F8 or CYP2B6 or CYP2F1 or CYP2A13 or CYP2A7 or CYP2A6 Closed in the default model.

22. MAR02465, EC 3.3.2.9, 3.3.2.10
   12(13)-EpOME + H2O <=> 12,13-hydroxyoctadec-9(z)-enoate  (cytosol)
   Genes: EPHX2 or EPHX1
   Evidence: PMID 10933884

23. MAR02458, EC 1.14.14.1
   H+ + linoleate + NADPH + O2 => 12(13)-EpOME + H2O + NADP+  (endoplasmic reticulum)
   Genes: CYP3A43 or CYP2D6 or CYP3A5 or CYP2C18 or CYP2E1 or CYP2J2 or CYP19A1 or CYP1B1 or CYP2C9 or CYP2C8 or CYP1A1 or CYP1A2 or CYP4B1 or CYP2U1 or CYP3A4 or CYP3A7 or CYP2C19 or CYP2S1 or CYP4F11 or CYP4Z1 or CYP4F12 or CYP4X1 or CYP4F8 or CYP2B6 or CYP2F1 or CYP2A13 or CYP2A7 or CYP2A6

24. MAR02466, EC 3.3.2.9, 3.3.2.10
   12(13)-EpOME + H2O <=> 12,13-hydroxyoctadec-9(z)-enoate  (endoplasmic reticulum)
   Genes: EPHX2 or EPHX1
   Evidence: PMID 10933884

25. MAR02468, EC 2.4.1.17
   12,13-hydroxyoctadec-9(z)-enoate + UDP-glucuronate => 12-hydroxy-13-O-D-glucuronoside-octadec-(9Z)-enoate + H+ + UDP  (endoplasmic reticulum)
   Genes: UGT2B10 or UGT2A3 or UGT2B28 or UGT3A1 or UGT2B4 or UGT1A6 or UGT3A2 or UGT2B7 or UGT2A1 or UGT2B15 or UGT2B17 or UGT2B11 or UGT1A5 or UGT1A9 or UGT1A1 or UGT1A8 or UGT1A10 or UGT1A3 or UGT1A7 or UGT1A4
   Evidence: PMID 10933884

26. MAR02470, EC 2.4.1.17
   12,13-hydroxyoctadec-9(z)-enoate + UDP-glucuronate => 12-O-D-glucuronoside-13-hydroxyoctadec-(9Z)-enoate + H+ + UDP  (endoplasmic reticulum)
   Genes: UGT2B10 or UGT2A3 or UGT2B28 or UGT3A1 or UGT2B4 or UGT1A6 or UGT3A2 or UGT2B7 or UGT2A1 or UGT2B15 or UGT2B17 or UGT2B11 or UGT1A5 or UGT1A9 or UGT1A1 or UGT1A8 or UGT1A10 or UGT1A3 or UGT1A7 or UGT1A4
   Evidence: PMID 10933884

27. MAR02449
   12,13-epoxy-9-alkoxy-(10E)-octadecenoate + H2O => 9,10-12,13-diepoxy-octadecanoate + hydroxide  (cytosol)
   Evidence: PMID 11686005, 11408659

28. MAR02450
   9,10-12,13-diepoxy-octadecanoate + O2 => 1-hydroperoxy-8-carboxyoctyl-3,4-epoxynon-(2E)-enyl-ether  (cytosol)
   Evidence: PMID 11686005, 11408659

29. RE3410C (MAR03830), EC 4.2.1.17
   9,10-12,13-diepoxy-octadecanoate => 12,13-epoxy-9-alkoxy-(10E)-octadecenoate + H+  (cytosol)
   Evidence: PMID 11408659, 11686005 Closed in the default model.

Genes: ALOX15, ALOX15B, GPX7, PRDX6, GPX8, GPX4, GPX2, GPX6, GPX3, GPX5, GPX1, CYP3A43, CYP2D6, CYP3A5, CYP2C18, CYP2E1, CYP2J2, CYP19A1, CYP1B1, CYP2C9, CYP2C8, CYP1A1, CYP1A2, CYP4B1, CYP2U1, CYP3A4, CYP3A7, CYP2C19, CYP2S1, CYP4F11, CYP4Z1, CYP4F12, CYP4X1, CYP4F8, CYP2B6, CYP2F1, CYP2A13, CYP2A7, CYP2A6, EPHX2, EPHX1, UGT2B10, UGT2A3, UGT2B28, UGT3A1, UGT2B4, UGT1A6, UGT3A2, UGT2B7, UGT2A1, UGT2B15, UGT2B17, UGT2B11, UGT1A5, UGT1A9, UGT1A1, UGT1A8, UGT1A10, UGT1A3, UGT1A7, UGT1A4